Metabolic pathways - Geobacillus sp. Y412MC52 (part 1 of 8)
KEGG pathway gya01100
Organism: Geobacillus sp. Y412MC52 (Prokaryotes > Bacteria > Bacilli > Geobacillus)
Projected from a reference pathway through KEGG orthologs, so not all of it need apply to this organism.
Class: Pathway map

[Fatty acid biosynthesis, elongation (module M00083, complete in this genome)]
1. Acetyl-[acyl-carrier protein] + Malonyl-[acyl-carrier protein] <=> Acetoacetyl-[acp]. Acetyl-[acyl-carrier protein] + Malonyl-[acyl-carrier protein] <=> Acetoacetyl-[acp] + CO2 + Acyl-carrier protein (R04355, EC 2.3.1.179). Catalysed by 3-oxoacyl-[acyl-carrier-protein] synthase II: GYMC52_0730.
2. Acetoacetyl-[acp] <=> (3R)-3-Hydroxybutanoyl-[acyl-carrier protein]. (3R)-3-Hydroxybutanoyl-[acyl-carrier protein] + NADP+ <=> Acetoacetyl-[acp] + NADPH + H+ (R04533, EC 1.1.1.100). Catalysed by 3-oxoacyl-[acyl-carrier protein] reductase: GYMC52_0926, GYMC52_1095, GYMC52_1198, GYMC52_1623, GYMC52_2788, GYMC52_2814.
3. (3R)-3-Hydroxybutanoyl-[acyl-carrier protein] <=> But-2-enoyl-[acyl-carrier protein]. (3R)-3-Hydroxybutanoyl-[acyl-carrier protein] <=> But-2-enoyl-[acyl-carrier protein] + H2O (R04428, EC 4.2.1.59). Catalysed by 3-hydroxyacyl-[acyl-carrier-protein] dehydratase: GYMC52_3420.
4. But-2-enoyl-[acyl-carrier protein] <=> Butyryl-[acp]. Butyryl-[acp] + NAD+ <=> But-2-enoyl-[acyl-carrier protein] + NADH + H+ (R04429, EC 1.3.1.9). Catalysed by enoyl-[acyl-carrier protein] reductase I: GYMC52_0760; enoyl-[acyl-carrier protein] reductase II: GYMC52_1988. Alternatively: Butyryl-[acp] + NADP+ <=> But-2-enoyl-[acyl-carrier protein] + NADPH + H+ (R04430, EC 1.3.1.10, 1.3.1.104). Catalysed by enoyl-[acyl-carrier protein] reductase I: GYMC52_0760; enoyl-[acyl-carrier protein] reductase III: GYMC52_0468.
5. Butyryl-[acp] + Malonyl-[acyl-carrier protein] <=> 3-Oxohexanoyl-[acp]. Butyryl-[acp] + Malonyl-[acyl-carrier protein] <=> 3-Oxohexanoyl-[acp] + CO2 + Acyl-carrier protein (R04952, EC 2.3.1.179). Catalysed by 3-oxoacyl-[acyl-carrier-protein] synthase II: GYMC52_0730.
6. 3-Oxohexanoyl-[acp] <=> (3R)-3-Hydroxyhexanoyl-[acyl-carrier protein]. (3R)-3-Hydroxyhexanoyl-[acyl-carrier protein] + NADP+ <=> 3-Oxohexanoyl-[acp] + NADPH + H+ (R04953, EC 1.1.1.100). Catalysed by 3-oxoacyl-[acyl-carrier protein] reductase: GYMC52_0926, GYMC52_1095, GYMC52_1198, GYMC52_1623, GYMC52_2788, GYMC52_2814.
7. (3R)-3-Hydroxyhexanoyl-[acyl-carrier protein] <=> trans-Hex-2-enoyl-[acp]. (3R)-3-Hydroxyhexanoyl-[acyl-carrier protein] <=> trans-Hex-2-enoyl-[acp] + H2O (R04954, EC 4.2.1.59). Catalysed by 3-hydroxyacyl-[acyl-carrier-protein] dehydratase: GYMC52_3420.
8. trans-Hex-2-enoyl-[acp] <=> Hexanoyl-[acp]. Hexanoyl-[acp] + NAD+ <=> trans-Hex-2-enoyl-[acp] + NADH + H+ (R04955, EC 1.3.1.9). Catalysed by enoyl-[acyl-carrier protein] reductase I: GYMC52_0760; enoyl-[acyl-carrier protein] reductase II: GYMC52_1988. Alternatively: Hexanoyl-[acp] + NADP+ <=> trans-Hex-2-enoyl-[acp] + NADPH + H+ (R04956, EC 1.3.1.10, 1.3.1.104). Catalysed by enoyl-[acyl-carrier protein] reductase I: GYMC52_0760; enoyl-[acyl-carrier protein] reductase III: GYMC52_0468.
9. Hexanoyl-[acp] + Malonyl-[acyl-carrier protein] <=> 3-Oxooctanoyl-[acp]. Hexanoyl-[acp] + Malonyl-[acyl-carrier protein] <=> 3-Oxooctanoyl-[acp] + CO2 + Acyl-carrier protein (R04957, EC 2.3.1.179). Catalysed by 3-oxoacyl-[acyl-carrier-protein] synthase II: GYMC52_0730.
10. 3-Oxooctanoyl-[acp] <=> (3R)-3-Hydroxyoctanoyl-[acyl-carrier protein]. (3R)-3-Hydroxyoctanoyl-[acyl-carrier protein] + NADP+ <=> 3-Oxooctanoyl-[acp] + NADPH + H+ (R04536, EC 1.1.1.100). Catalysed by 3-oxoacyl-[acyl-carrier protein] reductase: GYMC52_0926, GYMC52_1095, GYMC52_1198, GYMC52_1623, GYMC52_2788, GYMC52_2814.
11. (3R)-3-Hydroxyoctanoyl-[acyl-carrier protein] <=> trans-Oct-2-enoyl-[acp]. (3R)-3-Hydroxyoctanoyl-[acyl-carrier protein] <=> trans-Oct-2-enoyl-[acp] + H2O (R04537, EC 4.2.1.59). Catalysed by 3-hydroxyacyl-[acyl-carrier-protein] dehydratase: GYMC52_3420.
12. trans-Oct-2-enoyl-[acp] <=> Octanoyl-[acp]. Octanoyl-[acp] + NAD+ <=> trans-Oct-2-enoyl-[acp] + NADH + H+ (R04958, EC 1.3.1.9). Catalysed by enoyl-[acyl-carrier protein] reductase I: GYMC52_0760; enoyl-[acyl-carrier protein] reductase II: GYMC52_1988. Alternatively: Octanoyl-[acp] + NADP+ <=> trans-Oct-2-enoyl-[acp] + NADPH + H+ (R04959, EC 1.3.1.10, 1.3.1.104). Catalysed by enoyl-[acyl-carrier protein] reductase I: GYMC52_0760; enoyl-[acyl-carrier protein] reductase III: GYMC52_0468.
13. Octanoyl-[acp] + Malonyl-[acyl-carrier protein] <=> 3-Oxodecanoyl-[acp]. Octanoyl-[acp] + Malonyl-[acyl-carrier protein] <=> 3-Oxodecanoyl-[acp] + CO2 + Acyl-carrier protein (R04960, EC 2.3.1.179). Catalysed by 3-oxoacyl-[acyl-carrier-protein] synthase II: GYMC52_0730.
14. 3-Oxodecanoyl-[acp] <=> (3R)-3-Hydroxydecanoyl-[acyl-carrier protein]. (3R)-3-Hydroxydecanoyl-[acyl-carrier protein] + NADP+ <=> 3-Oxodecanoyl-[acp] + NADPH (R04534, EC 1.1.1.100). Catalysed by 3-oxoacyl-[acyl-carrier protein] reductase: GYMC52_0926, GYMC52_1095, GYMC52_1198, GYMC52_1623, GYMC52_2788, GYMC52_2814.
15. (3R)-3-Hydroxydecanoyl-[acyl-carrier protein] <=> trans-Dec-2-enoyl-[acp]. (3R)-3-Hydroxydecanoyl-[acyl-carrier protein] <=> trans-Dec-2-enoyl-[acp] + H2O (R04535, EC 4.2.1.59). Catalysed by 3-hydroxyacyl-[acyl-carrier-protein] dehydratase: GYMC52_3420.
16. trans-Dec-2-enoyl-[acp] <=> Decanoyl-[acp]. Decanoyl-[acp] + NAD+ <=> trans-Dec-2-enoyl-[acp] + NADH + H+ (R04961, EC 1.3.1.9). Catalysed by enoyl-[acyl-carrier protein] reductase I: GYMC52_0760; enoyl-[acyl-carrier protein] reductase II: GYMC52_1988. Alternatively: Decanoyl-[acp] + NADP+ <=> trans-Dec-2-enoyl-[acp] + NADPH + H+ (R04962, EC 1.3.1.10, 1.3.1.104). Catalysed by enoyl-[acyl-carrier protein] reductase I: GYMC52_0760; enoyl-[acyl-carrier protein] reductase III: GYMC52_0468.
17. Decanoyl-[acp] + Malonyl-[acyl-carrier protein] <=> 3-Oxododecanoyl-[acp]. Decanoyl-[acp] + Malonyl-[acyl-carrier protein] <=> 3-Oxododecanoyl-[acp] + CO2 + Acyl-carrier protein (R04963, EC 2.3.1.179). Catalysed by 3-oxoacyl-[acyl-carrier-protein] synthase II: GYMC52_0730.
18. 3-Oxododecanoyl-[acp] <=> (3R)-3-Hydroxydodecanoyl-[acyl-carrier protein]. (3R)-3-Hydroxydodecanoyl-[acyl-carrier protein] + NADP+ <=> 3-Oxododecanoyl-[acp] + NADPH + H+ (R04964, EC 1.1.1.100). Catalysed by 3-oxoacyl-[acyl-carrier protein] reductase: GYMC52_0926, GYMC52_1095, GYMC52_1198, GYMC52_1623, GYMC52_2788, GYMC52_2814.
19. (3R)-3-Hydroxydodecanoyl-[acyl-carrier protein] <=> trans-Dodec-2-enoyl-[acp]. (3R)-3-Hydroxydodecanoyl-[acyl-carrier protein] <=> trans-Dodec-2-enoyl-[acp] + H2O (R04965, EC 4.2.1.59). Catalysed by 3-hydroxyacyl-[acyl-carrier-protein] dehydratase: GYMC52_3420.
20. trans-Dodec-2-enoyl-[acp] <=> Dodecanoyl-[acyl-carrier protein]. Dodecanoyl-[acyl-carrier protein] + NAD+ <=> trans-Dodec-2-enoyl-[acp] + NADH + H+ (R04724, EC 1.3.1.9). Catalysed by enoyl-[acyl-carrier protein] reductase I: GYMC52_0760; enoyl-[acyl-carrier protein] reductase II: GYMC52_1988. Alternatively: Dodecanoyl-[acyl-carrier protein] + NADP+ <=> trans-Dodec-2-enoyl-[acp] + NADPH + H+ (R04725, EC 1.3.1.10, 1.3.1.104). Catalysed by enoyl-[acyl-carrier protein] reductase I: GYMC52_0760; enoyl-[acyl-carrier protein] reductase III: GYMC52_0468.
21. Dodecanoyl-[acyl-carrier protein] + Malonyl-[acyl-carrier protein] <=> 3-Oxotetradecanoyl-[acp]. Dodecanoyl-[acyl-carrier protein] + Malonyl-[acyl-carrier protein] <=> 3-Oxotetradecanoyl-[acp] + CO2 + Acyl-carrier protein (R04726, EC 2.3.1.179). Catalysed by 3-oxoacyl-[acyl-carrier-protein] synthase II: GYMC52_0730.
22. 3-Oxotetradecanoyl-[acp] <=> (3R)-3-Hydroxytetradecanoyl-[acyl-carrier protein]. (3R)-3-Hydroxytetradecanoyl-[acyl-carrier protein] + NADP+ <=> 3-Oxotetradecanoyl-[acp] + NADPH + H+ (R04566, EC 1.1.1.100). Catalysed by 3-oxoacyl-[acyl-carrier protein] reductase: GYMC52_0926, GYMC52_1095, GYMC52_1198, GYMC52_1623, GYMC52_2788, GYMC52_2814.
23. (3R)-3-Hydroxytetradecanoyl-[acyl-carrier protein] <=> trans-Tetradec-2-enoyl-[acp]. (3R)-3-Hydroxytetradecanoyl-[acyl-carrier protein] <=> trans-Tetradec-2-enoyl-[acp] + H2O (R04568, EC 4.2.1.59). Catalysed by 3-hydroxyacyl-[acyl-carrier-protein] dehydratase: GYMC52_3420.
24. trans-Tetradec-2-enoyl-[acp] <=> Tetradecanoyl-[acp]. Tetradecanoyl-[acp] + NAD+ <=> trans-Tetradec-2-enoyl-[acp] + NADH + H+ (R04966, EC 1.3.1.9). Catalysed by enoyl-[acyl-carrier protein] reductase I: GYMC52_0760; enoyl-[acyl-carrier protein] reductase II: GYMC52_1988. Alternatively: Tetradecanoyl-[acp] + NADP+ <=> trans-Tetradec-2-enoyl-[acp] + NADPH + H+ (R04967, EC 1.3.1.10, 1.3.1.104). Catalysed by enoyl-[acyl-carrier protein] reductase I: GYMC52_0760; enoyl-[acyl-carrier protein] reductase III: GYMC52_0468.
25. Tetradecanoyl-[acp] + Malonyl-[acyl-carrier protein] <=> 3-Oxohexadecanoyl-[acp]. Tetradecanoyl-[acp] + Malonyl-[acyl-carrier protein] <=> 3-Oxohexadecanoyl-[acp] + CO2 + Acyl-carrier protein (R04968, EC 2.3.1.179). Catalysed by 3-oxoacyl-[acyl-carrier-protein] synthase II: GYMC52_0730.
26. 3-Oxohexadecanoyl-[acp] <=> (3R)-3-Hydroxypalmitoyl-[acyl-carrier protein]. (3R)-3-Hydroxypalmitoyl-[acyl-carrier protein] + NADP+ <=> 3-Oxohexadecanoyl-[acp] + NADPH + H+ (R04543, EC 1.1.1.100). Catalysed by 3-oxoacyl-[acyl-carrier protein] reductase: GYMC52_0926, GYMC52_1095, GYMC52_1198, GYMC52_1623, GYMC52_2788, GYMC52_2814.
27. (3R)-3-Hydroxypalmitoyl-[acyl-carrier protein] <=> trans-Hexadec-2-enoyl-[acp]. (3R)-3-Hydroxypalmitoyl-[acyl-carrier protein] <=> trans-Hexadec-2-enoyl-[acp] + H2O (R04544, EC 4.2.1.59). Catalysed by 3-hydroxyacyl-[acyl-carrier-protein] dehydratase: GYMC52_3420.
28. trans-Hexadec-2-enoyl-[acp] <=> Hexadecanoyl-[acp]. Hexadecanoyl-[acp] + NAD+ <=> trans-Hexadec-2-enoyl-[acp] + NADH + H+ (R04969, EC 1.3.1.9). Catalysed by enoyl-[acyl-carrier protein] reductase I: GYMC52_0760; enoyl-[acyl-carrier protein] reductase II: GYMC52_1988. Alternatively: Hexadecanoyl-[acp] + NADP+ <=> trans-Hexadec-2-enoyl-[acp] + NADPH + H+ (R04970, EC 1.3.1.10, 1.3.1.104). Catalysed by enoyl-[acyl-carrier protein] reductase I: GYMC52_0760; enoyl-[acyl-carrier protein] reductase III: GYMC52_0468.

[beta-Oxidation (module M00087, complete in this genome)]
1. Palmitoyl-CoA <=> trans-Hexadec-2-enoyl-CoA. Palmitoyl-CoA + FAD <=> trans-Hexadec-2-enoyl-CoA + FADH2 (R01279, EC 1.3.8.7). Catalysed by acyl-CoA dehydrogenase: GYMC52_0928, GYMC52_1231, GYMC52_1622, GYMC52_2816.
2. trans-Hexadec-2-enoyl-CoA <=> (S)-3-Hydroxyhexadecanoyl-CoA. (S)-3-Hydroxyhexadecanoyl-CoA <=> trans-Hexadec-2-enoyl-CoA + H2O (R04738, EC 4.2.1.17). Catalysed by enoyl-CoA hydratase: GYMC52_1994; enoyl-CoA hydratase: GYMC52_2723.
3. (S)-3-Hydroxyhexadecanoyl-CoA <=> 3-Oxopalmitoyl-CoA. (S)-3-Hydroxyhexadecanoyl-CoA + NAD+ <=> 3-Oxopalmitoyl-CoA + NADH + H+ (R04737, EC 1.1.1.35). Catalysed by 3-hydroxyacyl-CoA dehydrogenase: GYMC52_3113.
4. 3-Oxopalmitoyl-CoA <=> Tetradecanoyl-CoA + Acetyl-CoA. Tetradecanoyl-CoA + Acetyl-CoA <=> CoA + 3-Oxopalmitoyl-CoA (R03991, EC 2.3.1.16). Catalysed by acetyl-CoA acyltransferase: GYMC52_1235, GYMC52_2813, GYMC52_3112.
5. Tetradecanoyl-CoA <=> trans-Tetradec-2-enoyl-CoA. Tetradecanoyl-CoA + FAD <=> trans-Tetradec-2-enoyl-CoA + FADH2 (R03990, EC 1.3.8.7). Catalysed by acyl-CoA dehydrogenase: GYMC52_0928, GYMC52_1231, GYMC52_1622, GYMC52_2816.
6. trans-Tetradec-2-enoyl-CoA <=> (S)-3-Hydroxytetradecanoyl-CoA. (S)-3-Hydroxytetradecanoyl-CoA <=> trans-Tetradec-2-enoyl-CoA + H2O (R04740, EC 4.2.1.17). Catalysed by enoyl-CoA hydratase: GYMC52_1994; enoyl-CoA hydratase: GYMC52_2723.
7. (S)-3-Hydroxytetradecanoyl-CoA <=> 3-Oxotetradecanoyl-CoA. (S)-3-Hydroxytetradecanoyl-CoA + NAD+ <=> 3-Oxotetradecanoyl-CoA + NADH (R04739, EC 1.1.1.35). Catalysed by 3-hydroxyacyl-CoA dehydrogenase: GYMC52_3113.
8. 3-Oxotetradecanoyl-CoA <=> Lauroyl-CoA + Acetyl-CoA. Lauroyl-CoA + Acetyl-CoA <=> CoA + 3-Oxotetradecanoyl-CoA (R03858, EC 2.3.1.16). Catalysed by acetyl-CoA acyltransferase: GYMC52_1235, GYMC52_2813, GYMC52_3112.
9. Lauroyl-CoA <=> 2-trans-Dodecenoyl-CoA. Lauroyl-CoA + FAD <=> 2-trans-Dodecenoyl-CoA + FADH2 (R03857, EC 1.3.8.7). Catalysed by acyl-CoA dehydrogenase: GYMC52_0928, GYMC52_1231, GYMC52_1622, GYMC52_2816.
10. 2-trans-Dodecenoyl-CoA <=> (S)-3-Hydroxydodecanoyl-CoA. (S)-3-Hydroxydodecanoyl-CoA <=> 2-trans-Dodecenoyl-CoA + H2O (R04170, EC 4.2.1.17). Catalysed by enoyl-CoA hydratase: GYMC52_1994; enoyl-CoA hydratase: GYMC52_2723.
11. (S)-3-Hydroxydodecanoyl-CoA <=> 3-Oxododecanoyl-CoA. (S)-3-Hydroxydodecanoyl-CoA + NAD+ <=> 3-Oxododecanoyl-CoA + NADH + H+ (R04741, EC 1.1.1.35). Catalysed by 3-hydroxyacyl-CoA dehydrogenase: GYMC52_3113.
12. 3-Oxododecanoyl-CoA <=> Decanoyl-CoA + Acetyl-CoA. Decanoyl-CoA + Acetyl-CoA <=> CoA + 3-Oxododecanoyl-CoA (R04742, EC 2.3.1.16). Catalysed by acetyl-CoA acyltransferase: GYMC52_1235, GYMC52_2813, GYMC52_3112.
13. Decanoyl-CoA <=> trans-Dec-2-enoyl-CoA. Decanoyl-CoA + FAD <=> trans-Dec-2-enoyl-CoA + FADH2 (R04754, EC 1.3.8.7). Catalysed by acyl-CoA dehydrogenase: GYMC52_0928, GYMC52_1231, GYMC52_1622, GYMC52_2816.
14. trans-Dec-2-enoyl-CoA <=> (S)-Hydroxydecanoyl-CoA. (S)-Hydroxydecanoyl-CoA <=> trans-Dec-2-enoyl-CoA + H2O (R04744, EC 4.2.1.17). Catalysed by enoyl-CoA hydratase: GYMC52_1994; enoyl-CoA hydratase: GYMC52_2723.
15. (S)-Hydroxydecanoyl-CoA <=> 3-Oxodecanoyl-CoA. (S)-Hydroxydecanoyl-CoA + NAD+ <=> 3-Oxodecanoyl-CoA + NADH + H+ (R04743, EC 1.1.1.35). Catalysed by 3-hydroxyacyl-CoA dehydrogenase: GYMC52_3113.
16. 3-Oxodecanoyl-CoA <=> Octanoyl-CoA + Acetyl-CoA. Octanoyl-CoA + Acetyl-CoA <=> CoA + 3-Oxodecanoyl-CoA (R03778, EC 2.3.1.16). Catalysed by acetyl-CoA acyltransferase: GYMC52_1235, GYMC52_2813, GYMC52_3112.
17. Octanoyl-CoA <=> trans-Oct-2-enoyl-CoA. Octanoyl-CoA + FAD <=> trans-Oct-2-enoyl-CoA + FADH2 (R03777, EC 1.3.8.7). Catalysed by acyl-CoA dehydrogenase: GYMC52_0928, GYMC52_1231, GYMC52_1622, GYMC52_2816.
18. trans-Oct-2-enoyl-CoA <=> (S)-3-Hydroxyoctanoyl-CoA. (S)-3-Hydroxyoctanoyl-CoA <=> trans-Oct-2-enoyl-CoA + H2O (R04746, EC 4.2.1.17). Catalysed by enoyl-CoA hydratase: GYMC52_1994; enoyl-CoA hydratase: GYMC52_2723.
19. (S)-3-Hydroxyoctanoyl-CoA <=> 3-Oxooctanoyl-CoA. (S)-3-Hydroxyoctanoyl-CoA + NAD+ <=> 3-Oxooctanoyl-CoA + NADH + H+ (R04745, EC 1.1.1.35). Catalysed by 3-hydroxyacyl-CoA dehydrogenase: GYMC52_3113.
20. 3-Oxooctanoyl-CoA <=> Hexanoyl-CoA + Acetyl-CoA. Hexanoyl-CoA + Acetyl-CoA <=> CoA + 3-Oxooctanoyl-CoA (R04747, EC 2.3.1.16). Catalysed by acetyl-CoA acyltransferase: GYMC52_1235, GYMC52_2813, GYMC52_3112.
21. Hexanoyl-CoA <=> trans-Hex-2-enoyl-CoA. Hexanoyl-CoA + FAD <=> trans-Hex-2-enoyl-CoA + FADH2 (R04751, EC 1.3.8.1, 1.3.8.7). Catalysed by butyryl-CoA dehydrogenase: GYMC52_3482; acyl-CoA dehydrogenase: GYMC52_0928, GYMC52_1231, GYMC52_1622, GYMC52_2816.
22. trans-Hex-2-enoyl-CoA <=> (S)-Hydroxyhexanoyl-CoA. (S)-Hydroxyhexanoyl-CoA <=> trans-Hex-2-enoyl-CoA + H2O (R04749, EC 4.2.1.17). Catalysed by enoyl-CoA hydratase: GYMC52_1994.
23. (S)-Hydroxyhexanoyl-CoA <=> 3-Oxohexanoyl-CoA. (S)-Hydroxyhexanoyl-CoA + NAD+ <=> 3-Oxohexanoyl-CoA + NADH + H+ (R04748, EC 1.1.1.35). Catalysed by 3-hydroxyacyl-CoA dehydrogenase: GYMC52_3113.
24. 3-Oxohexanoyl-CoA <=> Butanoyl-CoA + Acetyl-CoA. Acetyl-CoA + Butanoyl-CoA <=> CoA + 3-Oxohexanoyl-CoA (R01177, EC 2.3.1.16, 2.3.1.9). Catalysed by acetyl-CoA C-acetyltransferase: GYMC52_1626, GYMC52_3485; acetyl-CoA acyltransferase: GYMC52_1235, GYMC52_2813, GYMC52_3112.
25. Butanoyl-CoA <=> Crotonoyl-CoA. Butanoyl-CoA + FAD <=> FADH2 + Crotonoyl-CoA (R01175, EC 1.3.8.1, 1.3.8.7). Catalysed by butyryl-CoA dehydrogenase: GYMC52_3482; acyl-CoA dehydrogenase: GYMC52_0928, GYMC52_1231, GYMC52_1622, GYMC52_2816.
26. Crotonoyl-CoA <=> (S)-3-Hydroxybutanoyl-CoA. (S)-3-Hydroxybutanoyl-CoA <=> Crotonoyl-CoA + H2O (R03026, EC 4.2.1.150, 4.2.1.17). Catalysed by enoyl-CoA hydratase: GYMC52_1994; short-chain-enoyl-CoA hydratase: GYMC52_1408, GYMC52_1570, GYMC52_1958; enoyl-CoA hydratase: GYMC52_2723.
27. (S)-3-Hydroxybutanoyl-CoA <=> Acetoacetyl-CoA. (S)-3-Hydroxybutanoyl-CoA + NAD+ <=> Acetoacetyl-CoA + NADH + H+ (R01975, EC 1.1.1.35). Catalysed by 3-hydroxyacyl-CoA dehydrogenase: GYMC52_3113.
28. Acetoacetyl-CoA <=> Acetyl-CoA. 2 Acetyl-CoA <=> CoA + Acetoacetyl-CoA (R00238, EC 2.3.1.16, 2.3.1.9). Catalysed by acetyl-CoA C-acetyltransferase: GYMC52_1626, GYMC52_3485; acetyl-CoA acyltransferase: GYMC52_1235, GYMC52_2813, GYMC52_3112.

[Citrate cycle (TCA cycle, Krebs cycle) (module M00009, complete in this genome)]
1. Acetyl-CoA + Oxaloacetate <=> Citrate. Citrate + CoA <=> Acetyl-CoA + H2O + Oxaloacetate (R00351, EC 2.3.3.5). Catalysed by 2-methylcitrate synthase: GYMC52_2771.
2. Citrate <=> Isocitrate. Citrate <=> cis-Aconitate + H2O (R01325, EC 4.2.1.3). Catalysed by aconitate hydratase A / 2-methylisocitrate dehydratase: GYMC52_1266. Then: Isocitrate <=> cis-Aconitate + H2O (R01900, EC 4.2.1.3). Catalysed by aconitate hydratase A / 2-methylisocitrate dehydratase: GYMC52_1266. Alternatively: Citrate <=> Isocitrate (R01324, EC 4.2.1.3). Catalysed by aconitate hydratase A / 2-methylisocitrate dehydratase: GYMC52_1266.
3. Isocitrate <=> 2-Oxoglutarate. Isocitrate + NADP+ <=> Oxalosuccinate + NADPH + H+ (R01899, EC 1.1.1.42). Catalysed by isocitrate dehydrogenase: GYMC52_2770. Then: Oxalosuccinate <=> 2-Oxoglutarate + CO2 (R00268, EC 1.1.1.42). Catalysed by isocitrate dehydrogenase: GYMC52_2770. Alternatively: Isocitrate + NADP+ <=> 2-Oxoglutarate + CO2 + NADPH + H+ (R00267, EC 1.1.1.42). Catalysed by isocitrate dehydrogenase: GYMC52_2770.
4. 2-Oxoglutarate + Enzyme N6-(lipoyl)lysine => [Dihydrolipoyllysine-residue succinyltransferase] S-succinyldihydrolipoyllysine. 2-Oxoglutarate + Thiamin diphosphate <=> 3-Carboxy-1-hydroxypropyl-ThPP + CO2 (R00621, EC 1.2.4.2). Catalysed by 2-oxoglutarate dehydrogenase E1 component: GYMC52_0923. Then: 3-Carboxy-1-hydroxypropyl-ThPP + Enzyme N6-(lipoyl)lysine <=> [Dihydrolipoyllysine-residue succinyltransferase] S-succinyldihydrolipoyllysine + Thiamin diphosphate (R03316, EC 1.2.4.2). Catalysed by 2-oxoglutarate dehydrogenase E1 component: GYMC52_0923. Alternatively: 2-Oxoglutarate + Enzyme N6-(lipoyl)lysine <=> [Dihydrolipoyllysine-residue succinyltransferase] S-succinyldihydrolipoyllysine + CO2 (R01700, EC 1.2.4.2). Catalysed by 2-oxoglutarate dehydrogenase E1 component: GYMC52_0923.
5. [Dihydrolipoyllysine-residue succinyltransferase] S-succinyldihydrolipoyllysine => Succinyl-CoA + Enzyme N6-(dihydrolipoyl)lysine. Succinyl-CoA + Enzyme N6-(dihydrolipoyl)lysine <=> CoA + [Dihydrolipoyllysine-residue succinyltransferase] S-succinyldihydrolipoyllysine (R02570, EC 2.3.1.61). Catalysed by 2-oxoglutarate dehydrogenase E2 component (dihydrolipoamide succinyltransferase): GYMC52_0924.
6. Enzyme N6-(dihydrolipoyl)lysine <=> Enzyme N6-(lipoyl)lysine. Enzyme N6-(dihydrolipoyl)lysine + NAD+ <=> Enzyme N6-(lipoyl)lysine + NADH + H+ (R07618, EC 1.8.1.4). Catalysed by dihydrolipoyl dehydrogenase: GYMC52_0961, GYMC52_2401.
  Alternative to steps 4-5: 2-Oxoglutarate <=> Succinyl-CoA. 2 Reduced ferredoxin + Succinyl-CoA + CO2 + 2 H+ <=> 2 Oxidized ferredoxin + 2-Oxoglutarate + CoA (R01197, EC 1.2.7.11, 1.2.7.3). Catalysed by 2-oxoglutarate/2-oxoacid ferredoxin oxidoreductase subunit alpha: GYMC52_1214; 2-oxoglutarate/2-oxoacid ferredoxin oxidoreductase subunit beta: GYMC52_1215.
7. Succinyl-CoA <=> Succinate. ATP + Succinate + CoA <=> ADP + Orthophosphate + Succinyl-CoA (R00405, EC 6.2.1.5). Catalysed by succinyl-CoA synthetase alpha subunit: GYMC52_1116; succinyl-CoA synthetase beta subunit: GYMC52_1115.
8. Succinate <=> Fumarate. Quinone + Succinate <=> Hydroquinone + Fumarate (R02164, EC 1.3.5.1). Catalysed by succinate dehydrogenase flavoprotein subunit: GYMC52_2708; succinate dehydrogenase iron-sulfur subunit: GYMC52_2707; succinate dehydrogenase cytochrome b subunit: GYMC52_2709.
9. Fumarate <=> (S)-Malate. (S)-Malate <=> Fumarate + H2O (R01082, EC 4.2.1.2). Catalysed by fumarate hydratase, class I: GYMC52_0426; fumarate hydratase, class II: GYMC52_0243.
10. (S)-Malate <=> Oxaloacetate. (S)-Malate + NAD+ <=> Oxaloacetate + NADH + H+ (R00342, EC 1.1.1.37). Catalysed by malate dehydrogenase: GYMC52_2769. Alternatively: (S)-Malate + Quinone <=> Oxaloacetate + Hydroquinone (R00361, EC 1.1.5.4). Catalysed by malate dehydrogenase (quinone): GYMC52_1317.

[Tetrahydrofolate biosynthesis, GTP => THF (module M00126, complete in this genome)]
1. GTP <=> Formamidopyrimidine nucleoside triphosphate. GTP + H2O <=> Formamidopyrimidine nucleoside triphosphate (R00428, EC 3.5.4.16). Catalysed by GTP cyclohydrolase IA: GYMC52_2196.
2. Formamidopyrimidine nucleoside triphosphate <=> 2,5-Diaminopyrimidine nucleoside triphosphate. Formamidopyrimidine nucleoside triphosphate + H2O <=> 2,5-Diaminopyrimidine nucleoside triphosphate + Formate (R05046, EC 3.5.4.16). Catalysed by GTP cyclohydrolase IA: GYMC52_2196.
3. 2,5-Diaminopyrimidine nucleoside triphosphate <=> 2,5-Diamino-6-(5'-triphosphoryl-3',4'-trihydroxy-2'-oxopentyl)-amino-4-oxopyrimidine (R05048, EC 3.5.4.16). Catalysed by GTP cyclohydrolase IA: GYMC52_2196.
4. 2,5-Diamino-6-(5'-triphosphoryl-3',4'-trihydroxy-2'-oxopentyl)-amino-4-oxopyrimidine <=> 7,8-Dihydroneopterin 3'-triphosphate. 7,8-Dihydroneopterin 3'-triphosphate + H2O <=> 2,5-Diamino-6-(5'-triphosphoryl-3',4'-trihydroxy-2'-oxopentyl)-amino-4-oxopyrimidine (R04639, EC 3.5.4.16). Catalysed by GTP cyclohydrolase IA: GYMC52_2196.
5. 7,8-Dihydroneopterin 3'-triphosphate <=> Dihydroneopterin phosphate. Reaction R04638. No gene is listed for this step.
6. Dihydroneopterin phosphate <=> 7,8-Dihydroneopterin. Reaction R04621. No gene is listed for this step.
  Alternative to steps 5-6: 7,8-Dihydroneopterin 3'-triphosphate <=> 7,8-Dihydroneopterin. 7,8-Dihydroneopterin 3'-triphosphate + 3 H2O <=> 7,8-Dihydroneopterin + 3 Orthophosphate (R04620, EC 3.1.3.1). Catalysed by alkaline phosphatase: GYMC52_2736.
7. 7,8-Dihydroneopterin <=> 6-(Hydroxymethyl)-7,8-dihydropterin. 7,8-Dihydroneopterin <=> Glycolaldehyde + 6-(Hydroxymethyl)-7,8-dihydropterin (R03504, EC 4.1.2.25). Catalysed by 7,8-dihydroneopterin aldolase/epimerase/oxygenase: GYMC52_0070.
8. 6-(Hydroxymethyl)-7,8-dihydropterin <=> 6-Hydroxymethyl-7,8-dihydropterin diphosphate. ATP + 6-(Hydroxymethyl)-7,8-dihydropterin <=> AMP + 6-Hydroxymethyl-7,8-dihydropterin diphosphate (R03503, EC 2.7.6.3). Catalysed by 2-amino-4-hydroxy-6-hydroxymethyldihydropteridine diphosphokinase: GYMC52_0071.
9. From the product of step 7: 6-(Hydroxymethyl)-7,8-dihydropterin <=> Dihydropteroate. 6-(Hydroxymethyl)-7,8-dihydropterin + 4-Aminobenzoate <=> Dihydropteroate + H2O (R03066, EC 2.5.1.15). Catalysed by dihydropteroate synthase: GYMC52_0069.
10. From the product of step 8: 6-Hydroxymethyl-7,8-dihydropterin diphosphate <=> Dihydropteroate. 6-Hydroxymethyl-7,8-dihydropterin diphosphate + 4-Aminobenzoate <=> Diphosphate + Dihydropteroate (R03067, EC 2.5.1.15). Catalysed by dihydropteroate synthase: GYMC52_0069.
11. Dihydropteroate <=> Dihydrofolate. ATP + Dihydropteroate + L-Glutamate <=> ADP + Orthophosphate + Dihydrofolate (R02237, EC 6.3.2.12, 6.3.2.17). Catalysed by dihydrofolate synthase / folylpolyglutamate synthase: GYMC52_2673.
12. Dihydrofolate <=> Tetrahydrofolate. Tetrahydrofolate + NAD+ <=> Dihydrofolate + NADH + H+ (R00936, EC 1.5.1.3). Catalysed by dihydrofolate reductase: GYMC52_1719. Alternatively: Tetrahydrofolate + NADP+ <=> Dihydrofolate + NADPH + H+ (R00939, EC 1.5.1.3). Catalysed by dihydrofolate reductase: GYMC52_1719.

[Valine/isoleucine biosynthesis, pyruvate => valine / 2-oxobutanoate => isoleucine (module M00019, complete in this genome)]
1. Pyruvate <=> (S)-2-Acetolactate. (S)-2-Acetolactate + CO2 <=> 2 Pyruvate (R00226, EC 2.2.1.6). Catalysed by acetolactate synthase I/II/III large subunit: GYMC52_0374, GYMC52_2698; acetolactate synthase I/III small subunit: GYMC52_2697.
2. (S)-2-Acetolactate <=> 3-Hydroxy-3-methyl-2-oxobutanoic acid (R05071, EC 1.1.1.86). Catalysed by ketol-acid reductoisomerase: GYMC52_2695.
3. 3-Hydroxy-3-methyl-2-oxobutanoic acid => (R)-2,3-Dihydroxy-3-methylbutanoate. (R)-2,3-Dihydroxy-3-methylbutanoate + NADP+ <=> 3-Hydroxy-3-methyl-2-oxobutanoic acid + NADPH + H+ (R04440, EC 1.1.1.86). Catalysed by ketol-acid reductoisomerase: GYMC52_2695.
  Alternative to steps 2-3: (S)-2-Acetolactate => (R)-2,3-Dihydroxy-3-methylbutanoate. (R)-2,3-Dihydroxy-3-methylbutanoate + NADP+ <=> (S)-2-Acetolactate + NADPH + H+ (R04439, EC 1.1.1.86). Catalysed by ketol-acid reductoisomerase: GYMC52_2695.
4. (R)-2,3-Dihydroxy-3-methylbutanoate <=> 3-Methyl-2-oxobutanoic acid. (R)-2,3-Dihydroxy-3-methylbutanoate <=> 3-Methyl-2-oxobutanoic acid + H2O (R04441, EC 4.2.1.9). Catalysed by dihydroxy-acid dehydratase: GYMC52_2001.
5. 3-Methyl-2-oxobutanoic acid <=> L-Valine. L-Valine + 2-Oxoglutarate <=> 3-Methyl-2-oxobutanoic acid + L-Glutamate (R01214, EC 2.6.1.42). Catalysed by branched-chain amino acid aminotransferase: GYMC52_2699.
6. New starting compound: 2-Oxobutanoate <=> (S)-2-Aceto-2-hydroxybutanoate. Pyruvate + 2-Oxobutanoate <=> (S)-2-Aceto-2-hydroxybutanoate + CO2 (R08648, EC 2.2.1.6). Catalysed by acetolactate synthase I/II/III large subunit: GYMC52_0374, GYMC52_2698; acetolactate synthase I/III small subunit: GYMC52_2697.
7. (S)-2-Aceto-2-hydroxybutanoate <=> (R)-3-Hydroxy-3-methyl-2-oxopentanoate (R05069, EC 1.1.1.86). Catalysed by ketol-acid reductoisomerase: GYMC52_2695.
8. (R)-3-Hydroxy-3-methyl-2-oxopentanoate => (R)-2,3-Dihydroxy-3-methylpentanoate. (R)-2,3-Dihydroxy-3-methylpentanoate + NADP+ <=> (R)-3-Hydroxy-3-methyl-2-oxopentanoate + NADPH + H+ (R05068, EC 1.1.1.86). Catalysed by ketol-acid reductoisomerase: GYMC52_2695.
9. (R)-2,3-Dihydroxy-3-methylpentanoate <=> (S)-3-Methyl-2-oxopentanoic acid. (R)-2,3-Dihydroxy-3-methylpentanoate <=> (S)-3-Methyl-2-oxopentanoic acid + H2O (R05070, EC 4.2.1.9). Catalysed by dihydroxy-acid dehydratase: GYMC52_2001.
10. (S)-3-Methyl-2-oxopentanoic acid <=> L-Isoleucine. L-Isoleucine + 2-Oxoglutarate <=> (S)-3-Methyl-2-oxopentanoic acid + L-Glutamate (R02199, EC 2.6.1.42). Catalysed by branched-chain amino acid aminotransferase: GYMC52_2699.

[De novo purine biosynthesis, PRPP + glutamine => IMP (module M00048, complete in this genome)]
1. 5-Phospho-alpha-D-ribose 1-diphosphate + L-Glutamine <=> 5-Phosphoribosylamine. 5-Phosphoribosylamine + Diphosphate + L-Glutamate <=> L-Glutamine + 5-Phospho-alpha-D-ribose 1-diphosphate + H2O (R01072, EC 2.4.2.14). Catalysed by amidophosphoribosyltransferase: GYMC52_0258.
2. 5-Phosphoribosylamine <=> 5'-Phosphoribosylglycinamide. ATP + 5-Phosphoribosylamine + Glycine <=> ADP + Orthophosphate + 5'-Phosphoribosylglycinamide (R04144, EC 6.3.4.13). Catalysed by phosphoribosylamine---glycine ligase: GYMC52_0262.
3. 5'-Phosphoribosylglycinamide <=> 5'-Phosphoribosyl-N-formylglycinamide. 10-Formyltetrahydrofolate + 5'-Phosphoribosylglycinamide <=> Tetrahydrofolate + 5'-Phosphoribosyl-N-formylglycinamide (R04325, EC 2.1.2.2). Catalysed by phosphoribosylglycinamide formyltransferase 1: GYMC52_0260.
4. 5'-Phosphoribosyl-N-formylglycinamide <=> 2-(Formamido)-N1-(5'-phosphoribosyl)acetamidine. ATP + 5'-Phosphoribosyl-N-formylglycinamide + L-Glutamine + H2O <=> ADP + Orthophosphate + 2-(Formamido)-N1-(5'-phosphoribosyl)acetamidine + L-Glutamate (R04463, EC 6.3.5.3). Catalysed by phosphoribosylformylglycinamidine synthase subunit PurS: GYMC52_0255; phosphoribosylformylglycinamidine synthase subunit PurQ / glutaminase: GYMC52_0256; phosphoribosylformylglycinamidine synthase subunit PurL: GYMC52_0257.
5. 2-(Formamido)-N1-(5'-phosphoribosyl)acetamidine <=> Aminoimidazole ribotide. ATP + 2-(Formamido)-N1-(5'-phosphoribosyl)acetamidine <=> ADP + Orthophosphate + Aminoimidazole ribotide (R04208, EC 6.3.3.1). Catalysed by phosphoribosylformylglycinamidine cyclo-ligase: GYMC52_0259.
6. Aminoimidazole ribotide <=> 5-Carboxyamino-1-(5-phospho-D-ribosyl)imidazole. ATP + Aminoimidazole ribotide + HCO3- <=> ADP + Orthophosphate + 5-Carboxyamino-1-(5-phospho-D-ribosyl)imidazole (R07404, EC 6.3.4.18). Catalysed by 5-(carboxyamino)imidazole ribonucleotide synthase: GYMC52_0252.
7. 5-Carboxyamino-1-(5-phospho-D-ribosyl)imidazole <=> 1-(5-Phospho-D-ribosyl)-5-amino-4-imidazolecarboxylate (R07405, EC 5.4.99.18). Catalysed by 5-(carboxyamino)imidazole ribonucleotide mutase: GYMC52_0251.
8. 1-(5-Phospho-D-ribosyl)-5-amino-4-imidazolecarboxylate <=> 1-(5'-Phosphoribosyl)-5-amino-4-(N-succinocarboxamide)-imidazole. ATP + 1-(5-Phospho-D-ribosyl)-5-amino-4-imidazolecarboxylate + L-Aspartate <=> ADP + Orthophosphate + 1-(5'-Phosphoribosyl)-5-amino-4-(N-succinocarboxamide)-imidazole (R04591, EC 6.3.2.6). Catalysed by phosphoribosylaminoimidazole-succinocarboxamide synthase: GYMC52_0254.
9. 1-(5'-Phosphoribosyl)-5-amino-4-(N-succinocarboxamide)-imidazole <=> 1-(5'-Phosphoribosyl)-5-amino-4-imidazolecarboxamide. 1-(5'-Phosphoribosyl)-5-amino-4-(N-succinocarboxamide)-imidazole <=> Fumarate + 1-(5'-Phosphoribosyl)-5-amino-4-imidazolecarboxamide (R04559, EC 4.3.2.2). Catalysed by adenylosuccinate lyase: GYMC52_0253.
